One subsystem of AGORA2 Streptococcus agalactiae GB00535, a genome-scale metabolic model of Streptococcus agalactiae GB00535, version 2.01: 470 reactions and 120 genes.

- ATP + H2O => ADP + H+ + phosphate in the cytosol. Demand for ATP, Cytosolic, no gene assigned.
- => DNA replication in the cytosol. DNA replication, encoded by SAG0325_RS118000 and SAG0325_RS115295 and unknown gene and SAG0325_RS115950 and SAG0325_RS116135 and SAG0325_RS112745 and (WP_000221690.1 or SAG0325_RS112620) and SAG0325_RS115005 and (QOR44_RS07790 or SAG0325_RS112625) and SAG0325_RS113155 and SAG0325_RS111565 and SAG0325_RS111470 and SAG0325_RS115650 and SAG0325_RS111570 and (SAG0325_RS110865 or WP_000246611.1) and SAG0325_RS117020 and (SAG0325_RS115555 or WP_001152975.1) and SAG0325_RS116630 and unknown gene and SAG0325_RS116330 and (SAG0325_RS115000 or dnaA) and (QOR44_RS03030 or gyrB or SAG0325_RS120225) and (WP_000734875.1 or WP_000838186.1 or SAG0325_RS111855).
- => Protein biosynthesis in the cytosol. Protein biosynthesis, encoded by SAG0325_RS119185 and SAG0325_RS119240 and SAG0325_RS114545 and SAG0325_RS111845 and SAG0325_RS113510 and SAG0325_RS118520 and SAG0325_RS119165 and SAG0325_RS114520 and SAG0325_RS113515 and SAG0325_RS115845 and SAG0325_RS119285 and SAG0325_RS116220 and SAG0325_RS117345 and SAG0325_RS118210 and SAG0325_RS114540 and SAG0325_RS118775 and SAG0325_RS119205 and SAG0325_RS119195 and SAG0325_RS117115 and SAG0325_RS112475 and SAG0325_RS115605 and SAG0325_RS119215 and SAG0325_RS114810 and SAG0325_RS119175 and SAG0325_RS119275 and SAG0325_RS112965 and SAG0325_RS119170 and SAG0325_RS112200 and (SAG0325_RS113435 or SAG0325_RS119220) and SAG0325_RS119210 and SAG0325_RS113150 and SAG0325_RS119520 and SAG0325_RS119250 and SAG0325_RS118770 and SAG0325_RS117780 and SAG0325_RS113630 and SAG0325_RS114795 and SAG0325_RS113815 and SAG0325_RS119190 and SAG0325_RS118720 and SAG0325_RS119790 and SAG0325_RS118745 and SAG0325_RS119150 and SAG0325_RS116915 and (fmt or SAG0325_RS117995) and SAG0325_RS112970 and SAG0325_RS119225 and SAG0325_RS119235 and SAG0325_RS119180 and SAG0325_RS112150 and SAG0325_RS119230 and SAG0325_RS119155 and SAG0325_RS119245 and SAG0325_RS115855 and SAG0325_RS119270 and SAG0325_RS119715 and SAG0325_RS118220 and SAG0325_RS115230 and unknown gene and SAG0325_RS116695 and SAG0325_RS114945 and SAG0325_RS114550 and SAG0325_RS114555 and SAG0325_RS116510 and SAG0325_RS112140 and SAG0325_RS119200 and SAG0325_RS113160 and unknown gene and SAG0325_RS115055 and SAG0325_RS116875 and SAG0325_RS116845 and SAG0325_RS119665 and SAG0325_RS112080 and SAG0325_RS112960 and SAG0325_RS119160 and SAG0325_RS112480 and SAG0325_RS112075.
- => RNA transcription in the cytosol. RNA transcription, encoded by (rpoD or SAG0325_RS111860) and (WP_000754611.1 or SAG0325_RS117520) and SAG0325_RS119280 and SAG0325_RS118535 and SAG0325_RS118530 and SAG0325_RS117665 and unknown genes and SAG0325_RS116655 and SAG0325_RS112295 and SAG0325_RS116650 and SAG0325_RS116635 and SAG0325_RS112230.
Boundary reactions, cytosol, leaves the system: 5-deoxyribose; 5-Methylthio-D-ribose; Hydroquinone; Sodium; Biotin; 5-Deoxyadenosine; teichuronic acid (GlcA + GalNac, 45 repeating unit).
Boundary reactions, cytosol, both ways: 4,5-dihydroxy-2,3-pentanedione; Produced biomass; Peptidoglycan polymer (n-1 subunits); Sulfur.
Boundary reactions, extracellular space, both ways: 1-hydroxy S-ibuprofen; 1-hydroxy S-ibuprofen-glucuronide; 1-OH-midazolam-glucuronide; 1-OH-midazolam; meso-2,6-Diaminoheptanedioate; 2-hydroxy-atorvastatin-acid / ortho-hydroxy-atorvastatin acid; 2-hydroxy-atorvastatin-acyl-glucuronide; 2-hydroxy-atorvastatin-lactone / ortho-hydroxy-atorvastatin lactone; 2-hydroxy-atorvastatin-lactone-glucuronide; 2-hydroxy-S-ibuprofen; 2-hydroxy S-ibuprofen-glucuronide; 2-Hydroxycarbamazepine; 2-Hydroxy Carbamazepine Glucuronide; 2-Hydroxymetronidazole; 2-Hydroxymetronidazole Glucuronide; 3-hydroxy S-ibuprofen; 3-hydroxy S-ibuprofen-glucuronide; 3-methoxy-acetaminophen; 3-Hydroxycarbamazepine; 3-Hydroxy Carbamazepine Glucuronide; 3-Hydroxydesloratadine; 3-Hydroxydesloratadine Glucuronide; 3-Hydroxy N-Desethylamiodarone (3-Hydroxy_MDEA) (M8); 3-Hydroxy N-Desethylamiodarone Glucuronide (3-Hydroxy_MDEA_Glc) (M15); 3-Hydroxymorphinan; 3-Hydroxymorphinan O-Glucuronide; 4-Amino-5-hydroxymethyl-2-methylpyrimidine; 4-Dehydroxytempol; 4-Dehydroxytempol 1-O-Glucuronide; 4-OH-midazolam-glucuronide; 4-Hydroxydiclofenac; 4-Hydroxydiclofenac Glucuronide; 4-Hydroxybenzyl Ketoprofen; 4-Hydroxybenzyl Ketoprofen Glucuronide; 4-Hydroxy Levamisole (M1); 4-Hydroxy Levamisole Glucuronide; 4-Hydroxymethamphetamine; 4-Hydroxymethamphetamine Glucuronide; 4-Hydroxypropanolol; 4-Hydroxypropranolol Glucuronide; 4-Hydroxytriazolam; 4-Hydroxy Triazolam Glucuronide; 4-Hydroxyvoriconazole; 4-Hydroxyvoriconazole Glucuronide; 4-OH-midazolam; 5-Hydroxy-Sulfapyridine; 5-Hydroxy-Sulfapyridine-O-Glucuronide; 5-hydroxy-fluvastatin; 5-hydroxy-fluvastatin-glucuronide; 6-beta-OH-gliclazide; 6-beta-OH-gliclazide-glucuronide; 6-hydroxy-fluvastatin; 6-hydroxy-fluvastatin-glucuronide; 7-beta-OH-gliclazide; 7-beta-OH-gliclazide-glucuronide; 7-hydroxy-Efavirenz; 7-hydroxy-Efavirenz Glucuronide; 8,14-Dihydroxyefavirenz; 8,14-Dihydroxyefavirenz Glucuronide; 8-hydroxy-Efavirenz; 8-hydroxy-Efavirenz Glucuronide; chenodeoxycholate; N-Hydroxylated Phenacetin; N-Hydroxylated Phenacetin Glucuronide; R-6-Hydroxywarfarin; R-6-Hydroxywarfarin Glucuronate; R-7-Hydroxywarfarin; R-7-Hydroxy Warfarin Glucuronate; R-8-Hydroxywarfarin; R-8-Hydroxywarfarin Glucuronate; S-4-Hydroxywarfarin; S-4-Hydroxywarfarin Glucuronate; S-6-Hydroxywarfarin; S-6-Hydroxywarfarin Glucuronate; Acetate; Acetyl 4-Aminobenzoylglycine; Acetyl 4-Aminobenzoylglycine Glucuronide; Acetaldehyde; N-acetyl-D-glucosamine; acetaminophen/ paracetamol; Acetaminophen Glucuronide; Acetaminophen glucuronide; N-acetylneuraminate; (R)-Acetoin; Adenine; Adenosylcobalamin; L-alanine; L-alanyl-L-aspartate; L-alanyl-L-glutamine; L-alanyl-L-glutamate; L-alanylglycine; L-alanyl-L-histidine; L-alanyl-L-leucine; L-alanyl-L-threonine; 4-Hydroxyalprazolam; 4-Hydroxyalprazolam Glucuronide; Alpha-Hydroxyalprazolam; Alpha-Hydroxyalprazolam Glucuronide; Desmethylalfentanil (AM14); Desmethylalfentanil Glucuronide (AM14 Glucuronide); AM1c (cyclosporine); AM1c-glucuronide (cyclosporine); N-(4-Hydroxyphenyl)Propanamide (AM5); N-(4-Hydroxyphenyl)Propanamide Glucuronide (AM5 Glucuronide); Desmethylnoralfentanil (AM6); Desmethylnoralfentanil Glucuronide (AM6 Glucuronide); Amiodarone; Carboxylamiodarone (M12); Carboxylamiodarone Glucuronide (M19); Amiodarone Glucuronide (M16); 4-Aminobenzoylglycine; 4-Aminobenzoylglycine Glucuronide; Oxidation Product Of M3 M6; Amantadine M6 Glucuronide; L-arabinose; Arbutin; L-arginine; Arsenobetaine; L-asparagine; L-aspartate; atorvastatin-acid; atorvastatin-acyl-glucuronide / G2; atorvastatin-ether-glucuronide -G1; atorvastatin-lactone; atorvastatin-lactone-ether-glucuronide / G3; (Bis-(P-Hydroxyphenyl)-Pyridyl-2-Methane; Bis-(P-Hydroxy-Phenyl)-Pyridyl-2-Methane Glucuronide; BILR 355; BILR M10; BILR M12; BILR M14; BILR M15; BILR M16; BILR M7; Bosentan; Bosentan Glucuronide; Biotin; benzoate; Benzoic Acid Glucuronide; calcium(2+); S-carboxy ibuprofen; S-carboxy ibuprofen glucuronide; Carbamazepine; Carbamazepine Glucuronide; Cadmium; CD6168; CD6168 Glucuronide; cellobiose; L-cysteinylglycine; Chloramphenicol.
Boundary reactions, extracellular space, both ways: Chloramphenicol 3-Glucuronide; Choline; Cholate; Choline sulfate; Citrate; Chloride; Celecoxib; Carboxycelecoxib; Carboxycelecoxib Glucuronide; Celecoxib Glucuronide; Clopidogrel Carboxylic Acid; Clopidogrel Acyl-Beta-D-Glucuronide; Carbon dioxide; Co2+; L-Carnitine; cerivastatin-M1; cerivastatin-M23; crotonobetaine; Cu2+; cerivastatin-M1-glucuronide; cerivastatin-M23-glucuronide; L-cysteine; Deaminated Amiodarone (M5); Deaminated Amiodarone Glucuronide (M14); Diclofenac; Diclofenac Acyl Glucuronide; Di-N-Desethylamiodarone (DDEA); Di-N-Desethylamiodarone Glucuronide Conjugate (DDEA_Glc); Desmethylastemizole; Desmethylastemozole Glucuronide; Gemcitabine; 2,2-Difluorodeoxyuridine; glycochenodeoxycholate; 1,4-Dihydroxy-2-naphthoate; Diacetyl; Digoxin; Digoxin 16-Glucuronide; Deleobuvir; Deleobuvir Glucuronide; 5-O-Desmethyl Donepezil; 6-O-Desmethyldonepezil; Donepezil Metabolite M11; Donepezil Metabolite M12; Donepezil Metabolite M13; Donepezil Metabolite M14; Donepezil Metabolite M9; Etravarine Dihydroxylated (M4, M5, M6); Etravarine Dihydroxylated Glucuronide; Dihydroxyvoriconazole; Dihydroxyvoriconazole Glucuronide; 2-deoxy-D-ribose; Dextrorphan; Dextrorphan O-Glucuronide; Efavirenz; Efavirenz Glucuronide; Eltrombopag; Eltrombopag Glucuronide (M2); Eltrombopag M3 (Glucuronide Conjugate); Eltrombopag M4 (Glucuronide Conjugate); Estradiol c; Estriol c; Estrone cytosol; Ethanol; Ezetimibe; Ezetimibe Glucuronide; Fe2+; Fe3+; Ferrichrome; Folate; Formate; D-Fructose; fluvastatin; fluvstatin-glucuronide; des-isopropyl-dihydro-fluvastatin-tetranor; des-isopropyl-dihydro-fluvastatin-tetranor-glucuronide; D-Galactose; galactitol; D-Glucosamine; gamma-butyrobetaine; glycocholate; glucuronide-conjugate of 3-methoxy-acetaminophen; D-glucose; D-glucuronate; L-glutamine; Galantamine; Galantamine Glucuronide; L-glutamate; Glycine; Glycyl-L-asparagine; Glycyl-L-aspartate; glycine betaine; Glycerol; Glycerol 3-phosphate; Gly-Cys; Glycyl-L-glutamine; Glycyl-L-glutamate; Glycylleucine; Glycyl-L-methionine; Glycylphenylalanine; Glycylproline; Glycyl-L-tyrosine; Gemfibrozil; Gemfibrozil 1-O-Beta-Glucuronide; Gemfibrozil M1 (4-Ring Hydroxylated Metabolite); Gemfibrozil M2 (Benzyl Alcohol Metabolite); Gemfibrozil M3 (Benzoic Acid Metabolite); M3 Glucuronide; M2 Glucuronide; M1 Glucuronide; glucuronide-thiomethyl-acetaminophen conjugate; proton; Water; Hydrogen sulfide; L-histidine; Hesperetin; Hesperetin 3,7-Diglucuronide; Hesperetin 3-O-Glucuronide (Aglycone Of Hesperidin); Hesperetin 3-O-Sulfate; Hesperetin 3-O-Glucuronide 7-Sulfate; Hesperetin 7-O-Glucuronide (Aglycone Of Hesperidin); Hesperetin 7-O-Sulfate; Hesperetin 7-O-Glucuronide 3-Sulfate; ibuprofen-S; ibuprofen acyl glucuronide; L-isoleucine; Indomethacin; Indomethacin Glucuronide; Indinavir; Indanyl Glucuronide M1; Isosorbide 5-Mononitrate; Isosorbide 5-Mononitrate 2-Beta-D-Glucuronide; potassium; Ketoprofen (2-(3-Benzoylphenyl)Propionic Acid); Ketoprofen Glucuronide; D-lactate; L-lactate; L-leucine; Losartan-E3174/ losartan-M6; Losartan; Losartan-N1-glucuronide; Losartan-M4 (glucuronide derivative); Losartan-N2-glucuronide / Losartan-M7; L-lysine; Maltose; Maltohexaose; maltotriose; D-Mannose; mannotriose (beta-1,4); Midazolam; Midazolam Glucuronide.
Boundary reactions, extracellular space, both ways: Midazolam-Glucuronide; D-Methionine; L-methionine; L-methionyl-L-alanine; L-methionine-R-sulfoxide; L-Methionine Sulfoxide; magnesium; Misonidazole; Misonidazole Glucuronide; Mn2+; D-Mannitol; Menaquinone 7; Menaquinone 8; Morphine; Morphine 3-Glucuronide; Morphine 6-Glucuronide; Metronidazole; Metronidazole Beta-D-Glucuronide; Sodium; Nicotinate; Ammonium; Nisoldipine (M5); Nisoldipine (M5) Glucuronide; Norverapamil; Norverapamil Glucuronide; O2; O-Desmethylepigalantamine; O-Desmethylepigalantamine Glucuronide; O-Desmethylgalantamine; O-Desmethylgalantamine Glucuronide; Etravarine Monohydroxylated (M1, M2, M3); Etravarine Monohydroxylated Glucuronide (M7); P-Hydroxyphenobarbital; Phenobarbital O-Glucuronide; Ornithine; L-phenylalanine; Protoheme; p-hydroxyphenylpropionic acid; 3-(3-Hydroxyphenyl)Propionate Glucuronide; Phenacetin Glucuronide; hydrogenphosphate; (R)-Pantothenate; L-proline; Probenecid; Probenecid Acyl Beta-D-Glucuronide; Prontosil; Prontosil Glucuronide; Propranolol; Propranolol Glucuronide; Paroxetine Mi; Paroxetine Mii; Paroxetine Mii Glucuronide; Paroxetine Mi Glucuronide; Putrescine; pitavastatin; pitavastatin-glucuronide; pullulan (n=1200 repeat units, alpha-1,4 and alph-1,6 bounds); pravastatin; pravastatin glucuronide; Ubiquinone-8; R406; Lactam N-Glucuronide Of R406; R529; Glucuronide R529; Regorafenib; Repaglinide; Repaglinide Acyl-Beta-D-Glucuronide; D-ribose; Riboflavin; SKF 104557 (N-Despropyl Ropinirole); SKF 104557 Carbamyl Glucuronide; SKF 96990; SKF 96990 Glucuronide; Hydroxy Ropinirole; SKF 89124 Glucuronide; rosuvastatin; rosuvastatin-glucuronide; Salicin; Sb-611855 (Intermediate Of M3); Sb_Y (Intermediate Of M4); D-glucitol; SCH 488128; SCH 57871; SCH 57871 Glucuronide; L-serine; Nw 1689 (N-Dealkylated Safinamide); Nw 1689 Acyl Glucuronide; Sulfathiazole; Sulfathiazole Glucuronide; simvastatin-acyl-glucuronide; 2-Sulfamoylacetylphenol; 2-Sulfamoylacetylphenol Glucuronide; simvastatin dihydroxy acid form; SN-38; SN38 glucuronide; sulfate; Spermidine; Sulfinpyrazone; Sulfinpyrazone Glucuronide; Sulfinpyrazone Sulfone; Sulfinpyrazone Sulfone Glucuronide; Sitagliptin; Sitagliptin M3 (Ether Glucuronide Conjugate Of A Hydroxylated Derivative); Sitagliptin M4 (N-Carbomyl Glucuronide Conjugate); Succinate; Sucrose; N-(2-Methyl-3-Chlorophenyl)-Anthranilic Acid; Taurine; taurocholate; taurochenodeoxycholate; Troglitazone; Troglitazone Glucuronide; Thiamin; L-threonine; thiomethyl-sulphoxide-conjugate-acetaminophen; Tolfenamic Acid; Tolfenamic Acid 1A; Tolfenamic Acid 1B; Tolfenamic Acid 1X; Tolfenamic Acid 2; Tolfenamic Acid 2A; Tolfenamic Acid 3; Tolfenamic Acid 4; N-(2-Hydroxymethyl-3-Chlorophenyl)-Anthranilic Acid; N-(2-Hydroxymethyl-3-Chloro-4-Hydroxyphenyl)-Anthranilic Acid; N-(2-Formyl-3-Chlorophenyl) Anthranilic Acid; N-(2-Methyl-3- Chloro-4-Hydroxyphenyl)-Anthranilic Acid; Tolfenamic Acid M4A; N-(2-Methyl-3-Chloro-5-Hydroxyphenyl)-Anthranilic Acid; Tolfenamic Acid M5A; Tolfenamic Acid M5B; N-(2-Carboxy-3-Chlorophenyl)-Anthranilic Acid; N-(2-Methyl-3-Chloro-4-Metoxyphenyl)-Anthranilic Acid; Telmisartan; Telmisartan Glucuronide; thiomethyl-conjugate-acetaminophen; Tolcapone; Tolcapone N-Acetyl Amino Metabolite; Tolcapone N-Acetyl Amino Glucuronide; Tolcapone Amine Derivative; Tolcapone Amine Glucuronide; Tolcapone 3-Beta-D-Glucuronide; Tempol 1-O-Glucuronide And 4-O-Glucoside; Tempol 4-O-Glucoside; Tempol 4-O-Glucuronide; Tempol Hydroxylamine; Trehalose; L-tryptophan; thiomethyl-sulphoxide-acetaminophen-glucuronide; L-tyrosine.
Boundary reactions, extracellular space, both ways: uracil; Urea; L-valine; Xanthine; Zinc.

Genes: SAG0325_RS118000, SAG0325_RS115295, SAG0325_RS115950, SAG0325_RS116135, SAG0325_RS112745, WP_000221690.1, SAG0325_RS112620, SAG0325_RS115005, QOR44_RS07790, SAG0325_RS112625, SAG0325_RS113155, SAG0325_RS111565, SAG0325_RS111470, SAG0325_RS115650, SAG0325_RS111570, SAG0325_RS110865, WP_000246611.1, SAG0325_RS117020, SAG0325_RS115555, WP_001152975.1, SAG0325_RS116630, SAG0325_RS116330, SAG0325_RS115000, dnaA, QOR44_RS03030, gyrB, SAG0325_RS120225, WP_000734875.1, WP_000838186.1, SAG0325_RS111855, SAG0325_RS119185, SAG0325_RS119240, SAG0325_RS114545, SAG0325_RS111845, SAG0325_RS113510, SAG0325_RS118520, SAG0325_RS119165, SAG0325_RS114520, SAG0325_RS113515, SAG0325_RS115845, SAG0325_RS119285, SAG0325_RS116220, SAG0325_RS117345, SAG0325_RS118210, SAG0325_RS114540, SAG0325_RS118775, SAG0325_RS119205, SAG0325_RS119195, SAG0325_RS117115, SAG0325_RS112475, SAG0325_RS115605, SAG0325_RS119215, SAG0325_RS114810, SAG0325_RS119175, SAG0325_RS119275, SAG0325_RS112965, SAG0325_RS119170, SAG0325_RS112200, SAG0325_RS113435, SAG0325_RS119220, SAG0325_RS119210, SAG0325_RS113150, SAG0325_RS119520, SAG0325_RS119250, SAG0325_RS118770, SAG0325_RS117780, SAG0325_RS113630, SAG0325_RS114795, SAG0325_RS113815, SAG0325_RS119190, SAG0325_RS118720, SAG0325_RS119790, SAG0325_RS118745, SAG0325_RS119150, SAG0325_RS116915, fmt, SAG0325_RS117995, SAG0325_RS112970, SAG0325_RS119225, SAG0325_RS119235, SAG0325_RS119180, SAG0325_RS112150, SAG0325_RS119230, SAG0325_RS119155, SAG0325_RS119245, SAG0325_RS115855, SAG0325_RS119270, SAG0325_RS119715, SAG0325_RS118220, SAG0325_RS115230, SAG0325_RS116695, SAG0325_RS114945, SAG0325_RS114550, SAG0325_RS114555, SAG0325_RS116510, SAG0325_RS112140, SAG0325_RS119200, SAG0325_RS113160, SAG0325_RS115055, SAG0325_RS116875, SAG0325_RS116845, SAG0325_RS119665, SAG0325_RS112080, SAG0325_RS112960, SAG0325_RS119160, SAG0325_RS112480, SAG0325_RS112075, rpoD, SAG0325_RS111860, WP_000754611.1, SAG0325_RS117520, SAG0325_RS119280, SAG0325_RS118535, SAG0325_RS118530, SAG0325_RS117665, SAG0325_RS116655, SAG0325_RS112295, SAG0325_RS116650, SAG0325_RS116635, SAG0325_RS112230

Subsystem: Exchange/demand reaction